# Glycolysis / Gluconeogenesis - Tateyamaria sp. SN6-1
KEGG pathway taty00010
Organism: Tateyamaria sp. SN6-1 (Prokaryotes > Bacteria > Alphaproteobacteria > Tateyamaria)
Derived from the reference map by orthology, which does not show that the pathway is active here.
Only part of this genome's gene assignments is listed here.
Class: Metabolism > Carbohydrate metabolism

Gluconeogenesis, oxaloacetate => fructose-6P (module M00003, complete in this genome)
1) Oxaloacetate => Phosphoenolpyruvate. Reaction R00431 or R00726 or R00341.
2) Phosphoenolpyruvate <=> 2-Phospho-D-glycerate. Reaction R00658.
3) 2-Phospho-D-glycerate <=> 3-Phospho-D-glycerate (R01518, EC 5.4.2.12). Catalysed by 2,3-bisphosphoglycerate-independent phosphoglycerate mutase: gpmI (ACERHN_10630).
4) 3-Phospho-D-glycerate <=> 3-Phospho-D-glyceroyl phosphate. ATP + 3-Phospho-D-glycerate <=> ADP + 3-Phospho-D-glyceroyl phosphate (R01512, EC 2.7.2.3). Catalysed by phosphoglycerate kinase: ACERHN_17250.
5) 3-Phospho-D-glyceroyl phosphate <=> D-Glyceraldehyde 3-phosphate. Reaction R01061 or R01063.
6) D-Glyceraldehyde 3-phosphate <=> Glycerone phosphate (R01015, EC 5.3.1.1). Catalysed by triosephosphate isomerase (TIM): tpiA (ACERHN_17550).
7) Glycerone phosphate + D-Glyceraldehyde 3-phosphate <=> D-Fructose 1,6-bisphosphate. Reaction R01068.
8) D-Fructose 1,6-bisphosphate => D-Fructose 6-phosphate. D-Fructose 1,6-bisphosphate + H2O <=> D-Fructose 6-phosphate + Orthophosphate (R00762, EC 3.1.3.11). Catalysed by fructose-1,6-bisphosphatase II / sedoheptulose-1,7-bisphosphatase: glpX (ACERHN_15900).

Further reactions
- alpha-D-Glucose 6-phosphate <=> D-Fructose 6-phosphate (R13199, EC 5.3.1.9). Catalysed by glucose-6-phosphate isomerase: pgi (ACERHN_19400).
- Phosphoenolpyruvate => Pyruvate. ATP + Pyruvate <=> ADP + Phosphoenolpyruvate (R00200, EC 2.7.1.40). Catalysed by pyruvate kinase: pyk (ACERHN_07770).
- Pyruvate + Thiamin diphosphate => 2-(alpha-Hydroxyethyl)thiamine diphosphate. Pyruvate + Thiamin diphosphate <=> 2-(alpha-Hydroxyethyl)thiamine diphosphate + CO2 (R00014, EC 1.2.4.1). Catalysed by pyruvate dehydrogenase E1 component subunit alpha: pdhA (ACERHN_17235).
- 2-(alpha-Hydroxyethyl)thiamine diphosphate + Enzyme N6-(lipoyl)lysine <=> [Dihydrolipoyllysine-residue acetyltransferase] S-acetyldihydrolipoyllysine + Thiamin diphosphate (R03270, EC 1.2.4.1). Catalysed by pyruvate dehydrogenase E1 component subunit alpha: pdhA.
- Enzyme N6-(dihydrolipoyl)lysine <=> Enzyme N6-(lipoyl)lysine. Enzyme N6-(dihydrolipoyl)lysine + NAD+ <=> Enzyme N6-(lipoyl)lysine + NADH + H+ (R07618, EC 1.8.1.4). Catalysed by dihydrolipoyl dehydrogenase: lpdA (ACERHN_04725), lpdA (ACERHN_17305).
- alpha-D-Glucose 6-phosphate <=> beta-D-Glucose 6-phosphate (R02739, EC 5.3.1.9). Catalysed by glucose-6-phosphate isomerase: pgi.
- alpha-D-Glucose 6-phosphate <=> beta-D-Fructose 6-phosphate (R02740, EC 5.3.1.9). Catalysed by glucose-6-phosphate isomerase: pgi.
- Acetaldehyde <=> Acetate. Acetaldehyde + NAD+ + H2O <=> Acetate + NADH + H+ (R00710, EC 1.2.1.3). Catalysed by aldehyde dehydrogenase (NAD+): ACERHN_12085.

Modules complete in this genome
- Gluconeogenesis, oxaloacetate => fructose-6P (M00003)
